One subsystem of bin17.fa_assembly.RAST.mdl (vicru93/Community-scale-metabolic-modelling-in-AD), a genome-scale metabolic model of an organism or community that the file does not name: 51 reactions and 54 genes.
The model file names no subsystems; reactions are grouped by the subsystem or pathway that their identifiers have in BiGG, VMH, KEGG or MetaCyc, so a group may be only a fragment of its pathway.

- H2O [cytosol] + ATP [cytosol] + L-methionine R-oxide [extracellular space] => ADP [cytosol] + Phosphate [cytosol] + H+ [cytosol] + L-methionine R-oxide [cytosol]. L-methionine R-oxide transport via ABC system, encoded by bin17.fa_assembly.RAST.CDS.881_mRNA and bin17.fa_assembly.RAST.CDS.2098 and bin17.fa_assembly.RAST.CDS.2098_mRNA and bin17.fa_assembly.RAST.CDS.881.
- H2O [cytosol] + ATP [cytosol] + Pb [cytosol] => ADP [cytosol] + Phosphate [cytosol] + H+ [cytosol] + Pb [extracellular space]. Lead (Pb+2) ABC transporter, encoded by bin17.fa_assembly.RAST.CDS.2074 and bin17.fa_assembly.RAST.CDS.533 and bin17.fa_assembly.RAST.CDS.48 and bin17.fa_assembly.RAST.CDS.1263.
- H+ [extracellular space] + ARSENOBETAINE [extracellular space] <=> H+ [cytosol] + ARSENOBETAINE [cytosol]. arsenobetaine transport in via proton symport, encoded by bin17.fa_assembly.RAST.CDS.1800_mRNA and bin17.fa_assembly.RAST.CDS.1800.
- H2O [cytosol] + ATP [cytosol] + L-alanylglycine [extracellular space] => ADP [cytosol] + Phosphate [cytosol] + H+ [cytosol] + L-alanylglycine [cytosol]. oligopeptide-transporting ATPase (EC 3.6.3.23), encoded by bin17.fa_assembly.RAST.CDS.1914 and bin17.fa_assembly.RAST.CDS.150_mRNA and bin17.fa_assembly.RAST.CDS.900 and bin17.fa_assembly.RAST.CDS.900_mRNA and bin17.fa_assembly.RAST.CDS.150 and bin17.fa_assembly.RAST.CDS.1914_mRNA.
- H2O [cytosol] + ATP [cytosol] + ala-L-Thr-L [extracellular space] => ADP [cytosol] + Phosphate [cytosol] + H+ [cytosol] + ala-L-Thr-L [cytosol]. Dipeptide transport via ABC system (ala-thr) (EC 3.A.1.5.-), encoded by bin17.fa_assembly.RAST.CDS.1914 and bin17.fa_assembly.RAST.CDS.150_mRNA and bin17.fa_assembly.RAST.CDS.900 and bin17.fa_assembly.RAST.CDS.900_mRNA and bin17.fa_assembly.RAST.CDS.150 and bin17.fa_assembly.RAST.CDS.1914_mRNA.
- H2O [cytosol] + ATP [cytosol] + ala-L-glu-L [extracellular space] => ADP [cytosol] + Phosphate [cytosol] + H+ [cytosol] + ala-L-glu-L [cytosol]. Dipeptide transport via ABC system (ala-glu) (EC 3.A.1.5.-), encoded by bin17.fa_assembly.RAST.CDS.1914 and bin17.fa_assembly.RAST.CDS.150_mRNA and bin17.fa_assembly.RAST.CDS.900 and bin17.fa_assembly.RAST.CDS.900_mRNA and bin17.fa_assembly.RAST.CDS.150 and bin17.fa_assembly.RAST.CDS.1914_mRNA.
- H2O [cytosol] + ATP [cytosol] + Cd2+ [cytosol] => ADP [cytosol] + Phosphate [cytosol] + H+ [cytosol] + Cd2+ [extracellular space]. Cadmium-translocating P-type ATPase (EC 3.6.3.3, 3.6.3.46), encoded by bin17.fa_assembly.RAST.CDS.2074 and bin17.fa_assembly.RAST.CDS.533 and bin17.fa_assembly.RAST.CDS.48 and bin17.fa_assembly.RAST.CDS.1263.
- H2O [cytosol] + ATP [cytosol] + Cu2+ [extracellular space] => ADP [cytosol] + Phosphate [cytosol] + Cu2+ [cytosol] + H+ [cytosol]. Copper transport via ABC system, encoded by bin17.fa_assembly.RAST.CDS.2074 and bin17.fa_assembly.RAST.CDS.533 and bin17.fa_assembly.RAST.CDS.48 and bin17.fa_assembly.RAST.CDS.1263.
- H2O [cytosol] + ATP [cytosol] + L-Leucine [extracellular space] => ADP [cytosol] + Phosphate [cytosol] + H+ [cytosol] + L-Leucine [cytosol]. nonpolar-amino-acid-transporting ATPase (EC 3.6.3.22), encoded by bin17.fa_assembly.RAST.CDS.147 and bin17.fa_assembly.RAST.CDS.144 and bin17.fa_assembly.RAST.CDS.675_mRNA and bin17.fa_assembly.RAST.CDS.147_mRNA and bin17.fa_assembly.RAST.CDS.145 and bin17.fa_assembly.RAST.CDS.145_mRNA and bin17.fa_assembly.RAST.CDS.675 and bin17.fa_assembly.RAST.CDS.1159_mRNA and bin17.fa_assembly.RAST.CDS.1159 and bin17.fa_assembly.RAST.CDS.144_mRNA.
- H+ [extracellular space] + chromate [cytosol] <=> H+ [cytosol] + chromate [extracellular space]. chromate transport out via proton antiport (EC 2.A.51.-.-), encoded by bin17.fa_assembly.RAST.CDS.1025 and bin17.fa_assembly.RAST.CDS.1025_mRNA.
- H2O [cytosol] + ATP [cytosol] + Cys-Gly [extracellular space] => ADP [cytosol] + Phosphate [cytosol] + H+ [cytosol] + Cys-Gly [cytosol]. oligopeptide-transporting ATPase (EC 3.6.3.23), encoded by bin17.fa_assembly.RAST.CDS.1914 and bin17.fa_assembly.RAST.CDS.150_mRNA and bin17.fa_assembly.RAST.CDS.474_mRNA and bin17.fa_assembly.RAST.CDS.900 and bin17.fa_assembly.RAST.CDS.900_mRNA and bin17.fa_assembly.RAST.CDS.474 and bin17.fa_assembly.RAST.CDS.734 and bin17.fa_assembly.RAST.CDS.150 and bin17.fa_assembly.RAST.CDS.1914_mRNA.
- H2O [cytosol] + ATP [cytosol] + Gly-Met [extracellular space] => ADP [cytosol] + Phosphate [cytosol] + H+ [cytosol] + Gly-Met [cytosol]. oligopeptide-transporting ATPase (EC 3.6.3.23), encoded by bin17.fa_assembly.RAST.CDS.1914 and bin17.fa_assembly.RAST.CDS.150_mRNA and bin17.fa_assembly.RAST.CDS.900 and bin17.fa_assembly.RAST.CDS.900_mRNA and bin17.fa_assembly.RAST.CDS.150 and bin17.fa_assembly.RAST.CDS.1914_mRNA.
- H2O [cytosol] + ATP [cytosol] + L-Methionine [extracellular space] => ADP [cytosol] + Phosphate [cytosol] + L-Methionine [cytosol] + H+ [cytosol]. nonpolar-amino-acid-transporting ATPase (EC 3.6.3.22), encoded by bin17.fa_assembly.RAST.CDS.881_mRNA and bin17.fa_assembly.RAST.CDS.881 and bin17.fa_assembly.RAST.CDS.2098 and bin17.fa_assembly.RAST.CDS.2099 and bin17.fa_assembly.RAST.CDS.2098_mRNA.
- H2O [cytosol] + ATP [cytosol] + ala-L-asp-L [extracellular space] => ADP [cytosol] + Phosphate [cytosol] + H+ [cytosol] + ala-L-asp-L [cytosol]. oligopeptide-transporting ATPase (EC 3.6.3.23), encoded by bin17.fa_assembly.RAST.CDS.1914 and bin17.fa_assembly.RAST.CDS.150_mRNA and bin17.fa_assembly.RAST.CDS.900 and bin17.fa_assembly.RAST.CDS.900_mRNA and bin17.fa_assembly.RAST.CDS.150 and bin17.fa_assembly.RAST.CDS.1914_mRNA.
- H2O [cytosol] + ATP [cytosol] + Gly-Phe [extracellular space] => ADP [cytosol] + Phosphate [cytosol] + H+ [cytosol] + Gly-Phe [cytosol]. Gly-Phe ABC transporters (EC 3.A.1.5.-), encoded by bin17.fa_assembly.RAST.CDS.1914 and bin17.fa_assembly.RAST.CDS.150_mRNA and bin17.fa_assembly.RAST.CDS.900 and bin17.fa_assembly.RAST.CDS.900_mRNA and bin17.fa_assembly.RAST.CDS.150 and bin17.fa_assembly.RAST.CDS.1914_mRNA.
- L-Serine [extracellular space] + H+ [extracellular space] <=> L-Serine [cytosol] + H+ [cytosol]. SERt2 (EC 2.A.42.-.-), encoded by bin17.fa_assembly.RAST.CDS.1512_mRNA and bin17.fa_assembly.RAST.CDS.1512.
- H2O [cytosol] + ATP [cytosol] + Gly-Cys [extracellular space] => ADP [cytosol] + Phosphate [cytosol] + H+ [cytosol] + Gly-Cys [cytosol]. Gly-Cys ABC transporters (EC 3.A.1.5.-), encoded by bin17.fa_assembly.RAST.CDS.1914 and bin17.fa_assembly.RAST.CDS.150_mRNA and bin17.fa_assembly.RAST.CDS.733 and bin17.fa_assembly.RAST.CDS.732 and bin17.fa_assembly.RAST.CDS.900 and bin17.fa_assembly.RAST.CDS.900_mRNA and bin17.fa_assembly.RAST.CDS.1911 and bin17.fa_assembly.RAST.CDS.903 and bin17.fa_assembly.RAST.CDS.1434 and bin17.fa_assembly.RAST.CDS.150 and bin17.fa_assembly.RAST.CDS.1914_mRNA.
- H2O [cytosol] + ATP [cytosol] + Gly-Gln [extracellular space] => ADP [cytosol] + Phosphate [cytosol] + H+ [cytosol] + Gly-Gln [cytosol]. oligopeptide-transporting ATPase (EC 3.6.3.23), encoded by bin17.fa_assembly.RAST.CDS.1914 and bin17.fa_assembly.RAST.CDS.150_mRNA and bin17.fa_assembly.RAST.CDS.900 and bin17.fa_assembly.RAST.CDS.900_mRNA and bin17.fa_assembly.RAST.CDS.150 and bin17.fa_assembly.RAST.CDS.1914_mRNA.
- H2O [cytosol] + ATP [cytosol] + Amylotriose [extracellular space] => ADP [cytosol] + Phosphate [cytosol] + H+ [cytosol] + Amylotriose [cytosol]. ATP phosphohydrolase (disaccharide-importing) (EC 3.6.3.18), encoded by bin17.fa_assembly.RAST.CDS.842_mRNA and bin17.fa_assembly.RAST.CDS.842 and bin17.fa_assembly.RAST.CDS.1715_mRNA and bin17.fa_assembly.RAST.CDS.1715.
- H+ [extracellular space] + Galactose [extracellular space] <=> H+ [cytosol] + Galactose [cytosol]. D-galactose transport in via proton symport, encoded by bin17.fa_assembly.RAST.CDS.32_mRNA and bin17.fa_assembly.RAST.CDS.32.
- H2O [cytosol] + ATP [cytosol] + L-Glutamate [extracellular space] => ADP [cytosol] + Phosphate [cytosol] + L-Glutamate [cytosol] + H+ [cytosol]. ATP phosphohydrolase (polar-amino-acid-importing) (EC 3.6.3.21), encoded by bin17.fa_assembly.RAST.CDS.1331 and bin17.fa_assembly.RAST.CDS.1331_mRNA.
- H2O [cytosol] + ATP [cytosol] + Gly-Tyr [extracellular space] => ADP [cytosol] + Phosphate [cytosol] + H+ [cytosol] + Gly-Tyr [cytosol]. Gly-Try ABC transporters (EC 3.A.1.5.-), encoded by bin17.fa_assembly.RAST.CDS.1914 and bin17.fa_assembly.RAST.CDS.150_mRNA and bin17.fa_assembly.RAST.CDS.900 and bin17.fa_assembly.RAST.CDS.900_mRNA and bin17.fa_assembly.RAST.CDS.150 and bin17.fa_assembly.RAST.CDS.1914_mRNA.
- H+ [extracellular space] + BET [extracellular space] <=> H+ [cytosol] + BET [cytosol]. Glycine betaine transport via proton symport, reversible (EC 2.A.1.6.-), encoded by bin17.fa_assembly.RAST.CDS.1800_mRNA and bin17.fa_assembly.RAST.CDS.1800.
- H2O [cytosol] + ATP [cytosol] + L-Methionine S-oxide [extracellular space] => ADP [cytosol] + Phosphate [cytosol] + H+ [cytosol] + L-Methionine S-oxide [cytosol]. L-methionine S-oxide transport via ABC system, encoded by bin17.fa_assembly.RAST.CDS.881_mRNA and bin17.fa_assembly.RAST.CDS.2098 and bin17.fa_assembly.RAST.CDS.2098_mRNA and bin17.fa_assembly.RAST.CDS.881.
- H2O [cytosol] + ATP [cytosol] + Ala-Leu [extracellular space] => ADP [cytosol] + Phosphate [cytosol] + H+ [cytosol] + Ala-Leu [cytosol]. oligopeptide-transporting ATPase (EC 3.6.3.23), encoded by bin17.fa_assembly.RAST.CDS.1914 and bin17.fa_assembly.RAST.CDS.150_mRNA and bin17.fa_assembly.RAST.CDS.900 and bin17.fa_assembly.RAST.CDS.900_mRNA and bin17.fa_assembly.RAST.CDS.150 and bin17.fa_assembly.RAST.CDS.1914_mRNA.
- H2O [cytosol] + ATP [cytosol] + gly-asp-L [extracellular space] => ADP [cytosol] + Phosphate [cytosol] + H+ [cytosol] + gly-asp-L [cytosol]. oligopeptide-transporting ATPase (EC 3.6.3.23), encoded by bin17.fa_assembly.RAST.CDS.1914 and bin17.fa_assembly.RAST.CDS.150_mRNA and bin17.fa_assembly.RAST.CDS.900 and bin17.fa_assembly.RAST.CDS.900_mRNA and bin17.fa_assembly.RAST.CDS.150 and bin17.fa_assembly.RAST.CDS.1914_mRNA.
- Phosphate [extracellular space] + 3 Na+ [extracellular space] => Phosphate [cytosol] + 3 Na+ [cytosol]. phosphate transport in/out via three Na+ symporter (EC 2.A.58.-.-), encoded by bin17.fa_assembly.RAST.CDS.445 and bin17.fa_assembly.RAST.CDS.1489 and bin17.fa_assembly.RAST.CDS.445_mRNA and bin17.fa_assembly.RAST.CDS.1489_mRNA.
- H2O [cytosol] + ATP [cytosol] + gly-pro-L [extracellular space] => ADP [cytosol] + Phosphate [cytosol] + H+ [cytosol] + gly-pro-L [cytosol]. Dipeptide transport via ABC system (gly-pro-L) (EC 3.A.1.5.-), encoded by bin17.fa_assembly.RAST.CDS.1914 and bin17.fa_assembly.RAST.CDS.150_mRNA and bin17.fa_assembly.RAST.CDS.900 and bin17.fa_assembly.RAST.CDS.900_mRNA and bin17.fa_assembly.RAST.CDS.150 and bin17.fa_assembly.RAST.CDS.1914_mRNA.
- H2O [cytosol] + ATP [cytosol] + Gly-Leu [extracellular space] => ADP [cytosol] + Phosphate [cytosol] + H+ [cytosol] + Gly-Leu [cytosol]. Gly-Leu ABC transporters (EC 3.A.1.5.-), encoded by bin17.fa_assembly.RAST.CDS.1914 and bin17.fa_assembly.RAST.CDS.150_mRNA and bin17.fa_assembly.RAST.CDS.900 and bin17.fa_assembly.RAST.CDS.900_mRNA and bin17.fa_assembly.RAST.CDS.150 and bin17.fa_assembly.RAST.CDS.1914_mRNA.
- H2O [cytosol] + ATP [cytosol] + gly-glu-L [extracellular space] => ADP [cytosol] + Phosphate [cytosol] + H+ [cytosol] + gly-glu-L [cytosol]. Dipeptide transport via ABC system (gly-glu), encoded by bin17.fa_assembly.RAST.CDS.1914 and bin17.fa_assembly.RAST.CDS.150_mRNA and bin17.fa_assembly.RAST.CDS.900 and bin17.fa_assembly.RAST.CDS.900_mRNA and bin17.fa_assembly.RAST.CDS.150 and bin17.fa_assembly.RAST.CDS.1914_mRNA.
- H2O [cytosol] + ATP [cytosol] + Ala-Gln [extracellular space] => ADP [cytosol] + Phosphate [cytosol] + H+ [cytosol] + Ala-Gln [cytosol]. oligopeptide-transporting ATPase (EC 3.6.3.23), encoded by bin17.fa_assembly.RAST.CDS.1914 and bin17.fa_assembly.RAST.CDS.150_mRNA and bin17.fa_assembly.RAST.CDS.900 and bin17.fa_assembly.RAST.CDS.900_mRNA and bin17.fa_assembly.RAST.CDS.150 and bin17.fa_assembly.RAST.CDS.1914_mRNA.
- H2O [cytosol] + ATP [cytosol] + met-L-ala-L [extracellular space] => ADP [cytosol] + Phosphate [cytosol] + H+ [cytosol] + met-L-ala-L [cytosol]. Dipeptide transport via ABC system (met-ala) (EC 3.A.1.5.-), encoded by bin17.fa_assembly.RAST.CDS.1914 and bin17.fa_assembly.RAST.CDS.150_mRNA and bin17.fa_assembly.RAST.CDS.900 and bin17.fa_assembly.RAST.CDS.900_mRNA and bin17.fa_assembly.RAST.CDS.150 and bin17.fa_assembly.RAST.CDS.1914_mRNA.
- H2O [cytosol] + ATP [cytosol] + gly-asn-L [extracellular space] => ADP [cytosol] + Phosphate [cytosol] + H+ [cytosol] + gly-asn-L [cytosol]. Dipeptide transport via ABC system (gly-asn) (EC 3.A.1.5.-), encoded by bin17.fa_assembly.RAST.CDS.1914 and bin17.fa_assembly.RAST.CDS.150_mRNA and bin17.fa_assembly.RAST.CDS.900 and bin17.fa_assembly.RAST.CDS.900_mRNA and bin17.fa_assembly.RAST.CDS.150 and bin17.fa_assembly.RAST.CDS.1914_mRNA.
- H2O [cytosol] + ATP [cytosol] + Ala-His [extracellular space] => ADP [cytosol] + Phosphate [cytosol] + H+ [cytosol] + Ala-His [cytosol]. oligopeptide-transporting ATPase (EC 3.6.3.23), encoded by bin17.fa_assembly.RAST.CDS.1914 and bin17.fa_assembly.RAST.CDS.150_mRNA and bin17.fa_assembly.RAST.CDS.900 and bin17.fa_assembly.RAST.CDS.900_mRNA and bin17.fa_assembly.RAST.CDS.150 and bin17.fa_assembly.RAST.CDS.1914_mRNA.
- H2O [cytosol] + ATP [cytosol] + Maltohexaose [extracellular space] => ADP [cytosol] + Phosphate [cytosol] + H+ [cytosol] + Maltohexaose [cytosol]. maltohexaose transport via ABC system (periplasm), encoded by bin17.fa_assembly.RAST.CDS.842_mRNA and bin17.fa_assembly.RAST.CDS.842 and bin17.fa_assembly.RAST.CDS.1715_mRNA and bin17.fa_assembly.RAST.CDS.1715.
- Zn2+ [extracellular space] + H+ [extracellular space] <=> Zn2+ [cytosol] + H+ [cytosol]. Zn2+:proton symport, encoded by bin17.fa_assembly.RAST.CDS.1701 and bin17.fa_assembly.RAST.CDS.1701_mRNA.
- H+ [extracellular space] + Tetrathionate [extracellular space] <=> H+ [cytosol] + Tetrathionate [cytosol]. Tetrathionate transport in via proton symport, no gene assigned.
- Formate [extracellular space] + H+ [extracellular space] <=> Formate [cytosol] + H+ [cytosol]. formate transport in via proton symport, no gene assigned.
- Formate [cytosol] + 3 H+ [cytosol] + 2 Cytochrome c3+ [cytosol] => CO2 [cytosol] + H+ [extracellular space] + 2 Cytochrome c2+ [cytosol]. sul00010_c, encoded by bin17.fa_assembly.RAST.CDS.762.
- H2O [cytosol] + ATP [cytosol] + fe3 [extracellular space] => ADP [cytosol] + Phosphate [cytosol] + H+ [cytosol] + fe3 [cytosol]. ATP phosphohydrolase (ferric-ion-transporting) (EC 3.6.3.30), no gene assigned.
- n-Butanol [cytosol] <=> n-Butanol [extracellular space]. TrnRxn_cpd03662, no gene assigned.
- H+ [extracellular space] + D-Lactate [extracellular space] <=> H+ [cytosol] + D-Lactate [cytosol]. D-lactate transport via proton symport (periplasm), no gene assigned.
- H+ [extracellular space] + 4-Hydroxybenzoate [extracellular space] => 4-Hydroxybenzoate [cytosol] + H+ [cytosol]. 4-Hydroxybenzoate transport via proton symport, no gene assigned.
- AMP [extracellular space] + H+ [extracellular space] => AMP [cytosol] + H+ [cytosol]. AMP transport in/out via proton symport, no gene assigned.
- H+ [extracellular space] + ABEE [extracellular space] => H+ [cytosol] + ABEE [cytosol]. 4-Aminobenzoate mitochondrial transport via symport, no gene assigned.
- H+ [extracellular space] + Riboflavin [extracellular space] => H+ [cytosol] + Riboflavin [cytosol]. riboflavin transport in via proton symport, no gene assigned.
- L-Tryptophan [extracellular space] + H+ [extracellular space] => L-Tryptophan [cytosol] + H+ [cytosol]. L-tryptophan transport in via proton symport (EC 2.A.3.1.-), no gene assigned.
- Mn2+ [extracellular space] + H+ [extracellular space] => Mn2+ [cytosol] + H+ [cytosol]. manganese transport in via proton symport (EC 2.A.55.-.-), no gene assigned.
- NAD [cytosol] + 4 H+ [extracellular space] + Ubiquinol-8 [cytosol] => NADH [cytosol] + 5 H+ [cytosol] + Ubiquinone-8 [cytosol]. NADH dehydrogenase (ubiquinone-8 & 4 protons) (EC 1.6.5.3), no gene assigned.
- H+ [extracellular space] + Folate [extracellular space] => Folate [cytosol] + H+ [cytosol]. folate transport via proton simport, no gene assigned.
- H2O [cytosol] + 2 H+ [extracellular space] + 3 Cytochrome c3+ [cytosol] => 0.5 O2 [cytosol] + 4 H+ [cytosol] + 3 Cytochrome c2+ [cytosol]. cytochrome-c oxidase (2 protons translocated), no gene assigned.

Subsystem: Transport